iRC1080_updated (Total-RD/BioModTool): Linoleic acid metabolism
Organism: an organism or community that the file does not name
4 reactions and 2 genes.

- linoleic acid (all cis C18:2) n-6 + O2 → (9Z,11E)-(13S)-13-Hydroperoxyoctadeca-9,11-dienoic acid in the cytosol. linoleate 13-lipoxygenase (EC 1.13.11.12, 1.13.11.33), encoded by CRv4_Au5.s12.g3316.t1.
- (9Z,11E)-(13S)-13-Hydroperoxyoctadeca-9,11-dienoic acid + 2 H+ → (9Z,11E)-(13S)-13-Hydroxyoctadeca-9,11-dienoic acid + H2O in the cytosol. 13-HPODE dehydratase, no gene assigned.
- (9Z,11E)-(13S)-13-Hydroxyoctadeca-9,11-dienoic acid + NAD+ → (9Z,11E)-13-Oxooctadeca-9,11-dienoic acid + H+ + NADH in the cytosol. 13-HODE:NAD oxidoreductase (EC 1.1.1.-), no gene assigned.
- H+ + linoleic acid (all cis C18:2) n-6 + NADH + O2 → 2 H2O + gamma-linolenic acid + NAD+ in the cytosol. linoleoyl-CoA delta6-desaturase, encoded by CRv4_Au5.s1.g1719.t1.

Genes: CRv4_Au5.s12.g3316.t1, CRv4_Au5.s1.g1719.t1